One subsystem of AGORA 1.03 Bacteroides sp. D20, a genome-scale metabolic model of Bacteroides sp. D20: 8 reactions and 7 genes.

1. L,L-diaminopimelate aminotransferase
   LL-2,6-Diaminoheptanedioate + 2-Oxoglutarate <-> L-glutamate(1-) + H2O + H+ + 2,3,4,5-Tetrahydrodipicolinate  (cytosol)
   Genes: 585543.3.peg.3080

2. 6-Amino-2-oxohexanoate cyclation
   6-amino-2-oxohexanoic acid <-> 1-piperideine-2-carboxylate + H2O  (cytosol)

3. diaminopimelate epimerase, EC 5.1.1.7
   LL-2,6-Diaminoheptanedioate <-> meso-2,6-Diaminoheptanedioate  (cytosol)
   Genes: 585543.3.peg.3081

4. diaminopimelate decarboxylase, EC 4.1.1.20
   meso-2,6-Diaminoheptanedioate + H+ -> CO2 + L-lysinium(1+)  (cytosol)
   Genes: 585543.3.peg.2882

5. Lysine 2,3-aminomutase (EC 5.4.3.2)
   L-lysinium(1+) <-> (3S)-3,6-Diaminohexanoate  (cytosol)
   Genes: 585543.3.peg.678

6. dihydrodipicolinate synthase
   L-Aspartate 4-semialdehyde + pyruvate -> 2,3-Dihydrodipicolinate + 2 H2O + H+  (cytosol)
   Genes: 585543.3.peg.3285 or 585543.3.peg.3523

7. dihydrodipicolinate reductase (NADPH), EC 1.3.1.26
   2,3-Dihydrodipicolinate + H+ + NADPH -> NADP+ + 2,3,4,5-Tetrahydrodipicolinate  (cytosol)
   Genes: 585543.3.peg.1893

8. L-2-Amino-6-oxopimelate conversion to 2,3,4,5-Tetrahydrodipicolinate (spontaneous)
   L-2-Amino-6-oxopimelate -> H2O + H+ + 2,3,4,5-Tetrahydrodipicolinate  (cytosol)

Subsystem: Lysine metabolism